D-Alanine metabolism in Staphylococcus aureus subsp. aureus LGA251
Subsystem of Path2Models BMID000000142693, a genome-scale metabolic model of Staphylococcus aureus subsp. aureus LGA251. It holds 4 reactions and 6 genes.
The model assigns no subsystems; reactions are grouped by the KEGG pathway of their KEGG reaction, so a group may be only a fragment of its pathway. Arrows are two-way because the pipeline did not curate directions.

reaction | equation | compartment | EC | gene rule | PMID
D-alanine:D-alanine ligase (ADP-forming) | H(+) + D-alanyl-D-alanine + ADP + phosphate ⇌ 2 D-alanine zwitterion + ATP | intracellular | 6.3.2.4 | SARLGA251_18850 | -
D-Alanine:2-oxoglutarate aminotransferase | pyruvate + D-glutamate ⇌ D-alanine zwitterion + 2-oxoglutarate | intracellular | 2.6.1.21 | SARLGA251_16400 | -
alanine racemase | D-alanine zwitterion ⇌ L-alanine zwitterion | intracellular | 5.1.1.1 | SARLGA251_13150 or SARLGA251_18730 | -
D-Alanine:poly(ribitol phosphate) ligase (AMP-forming) | H(+) + diphosphate(3-) + AMP + O-D-alanyl-poly(ribitol phosphate) ⇌ D-alanine zwitterion + poly(ribitol phosphate) + ATP | intracellular | 6.1.1.13 | SARLGA251_08500 or SARLGA251_08520 | -

Genes: SARLGA251_18850, SARLGA251_16400, SARLGA251_13150, SARLGA251_18730, SARLGA251_08500, SARLGA251_08520